Path2Models BMID000000140825: Glycine, serine and threonine metabolism
Organism: Selenomonas sputigena (strain ATCC 35185 / DSM 20758 / VPI D19B-28)
23 reactions and 40 genes.
The model assigns no subsystems; reactions are grouped by the KEGG pathway of their KEGG reaction, so a group may be only a fragment of its pathway. Arrows are two-way because the pipeline did not curate directions.

1. ATP:L-aspartate 4-phosphotransferase (MNXR861_i), EC 2.7.2.4
   ATP + L-aspartate(1-) <=> 4-phosphonato-L-aspartic acid(2-) + ADP  (intracellular)
   Genes: Selsp_1185 or MetaCyc_GCBU_1216_MONOMER

2. L-Aspartate-4-semialdehyde:NADP+ oxidoreductase (phosphorylating) (MNXR832_i), EC 1.2.1.11
   H(+) + 4-phosphonato-L-aspartic acid(2-) + NADPH <=> L-aspartate 4-semialdehyde + NADP(+) + phosphate  (intracellular)
   Genes: Selsp_1049 or MetaCyc_GCBU_1079_MONOMER

3. L-Homoserine:NAD+ oxidoreductase (MNXR3044_i), EC 1.1.1.3
   H(+) + NADH(2-) + L-aspartate 4-semialdehyde <=> L-homoserine zwitterion + NAD(+)  (intracellular)
   Genes: Selsp_1239

4. ATP:L-homoserine O-phosphotransferase (MNXR3047_i), EC 2.7.1.39
   H(+) + O-phosphonato-L-homoserine(2-) + ADP <=> ATP + L-homoserine zwitterion  (intracellular)
   Genes: Selsp_1238 or MetaCyc_GCBU_1269_MONOMER

5. L-homoserine:NADP+ oxidoreductase (MNXR3045_i), EC 1.1.1.3
   H(+) + L-aspartate 4-semialdehyde + NADPH <=> L-homoserine zwitterion + NADP(+)  (intracellular)
   Genes: Selsp_1239 or MetaCyc_GCBU_1270_MONOMER

6. 3-Phospho-D-glycerate:NAD+ 2-oxidoreductase (MNXR4184_i), EC 1.1.1.95
   H(+) + NADH(2-) + 3-phospho-hydroxypyruvate <=> 3-phospho-D-glycerate + NAD(+)  (intracellular)
   Genes: Selsp_2021 or MetaCyc_GCBU_1212_MONOMER or MetaCyc_GCBU_2087_MONOMER

7. 2-Phospho-D-glycerate 2,3-phosphomutase (MNXR4195_i), EC 5.4.2.1, 5.4.2.4
   3-phospho-D-glycerate <=> 2-phospho-D-glycerate  (intracellular)
   Genes: Selsp_2091 or MetaCyc_GCBU_955_MONOMER or MetaCyc_GCBU_2157_MONOMER

8. ATP:(R)-glycerate 3-phosphotransferase (MNXR2756_i), EC 2.7.1.31
   H(+) + 3-phospho-D-glycerate + ADP <=> D-glycerate + ATP  (intracellular)
   Genes: Selsp_0613 or MetaCyc_GCBU_623_MONOMER

9. L-threonine:NAD+ oxidoreductase (MNXR5057_i), EC 1.1.1.103
   2 H(+) + NADH(2-) + L-2-amino-3-oxobutanoate <=> L-threonine zwitterion + NAD(+)  (intracellular)
   Genes: MetaCyc_GCBU_445_MONOMER

10. L-threonine ammonia-lyase (2-oxobutanoate-forming) (MNXR5058_i), EC 4.3.1.19
   NH4(+) + 2-oxobutanoate <=> L-threonine zwitterion  (intracellular)
   Genes: Selsp_2278 or MetaCyc_GCBU_2346_MONOMER

11. L-threonine acetaldehyde-lyase (glycine-forming) (MNXR5055_i), EC 4.1.2.48, 4.1.2.5
   glycine + acetaldehyde <=> L-threonine zwitterion  (intracellular)
   Genes: Selsp_0372 or MetaCyc_GCBU_380_MONOMER

12. O-phospho-L-homoserine phosphate-lyase (adding water;L-threonine-forming) (MNXR5064_i), EC 4.2.3.1, 4.2.99.2
   O-phosphonato-L-homoserine(2-) + H2O <=> L-threonine zwitterion + phosphate  (intracellular)
   Genes: Selsp_0818 or Selsp_1776 or MetaCyc_GCBU_835_MONOMER or MetaCyc_GCBU_1818_MONOMER

13. 3-Phosphoserine:2-oxoglutarate aminotransferase (MNXR32268_i), EC 2.6.1.52
   2-oxoglutarate + O-phospho-L-serine <=> 3-phospho-hydroxypyruvate + L-glutamate  (intracellular)
   Genes: Selsp_2022 or MetaCyc_GCBU_2088_MONOMER

14. L-serine ammonia-lyase (MNXR4812_i), EC 4.2.1.13, 4.3.1.15, 4.3.1.17, 4.3.1.19
   NH4(+) + pyruvate <=> L-serine  (intracellular)
   Genes: Selsp_2278 or MetaCyc_GCBU_2346_MONOMER

15. 5,10-Methylenetetrahydrofolate:glycine hydroxymethyltransferase (MNXR2619_i), EC 2.1.2.1
   (6R)-5,10-methylenetetrahydrofolate + H2O + glycine <=> L-serine + (6S)-5,6,7,8-tetrahydrofolate  (intracellular)
   Genes: Selsp_0027 or MetaCyc_GCBU_380_MONOMER or MetaCyc_GCBU_29_MONOMER or MetaCyc_GCBU_1971_MONOMER

16. CDP-diacylglycerol:L-serine 3-phosphatidyltransferase (MNXR58187_i), EC 2.7.8.8
   H(+) + CMP + 3-sn-phosphatidyl-L-serine <=> a CDP-diacylglycerol + L-serine  (intracellular)
   Genes: Selsp_1145 or MetaCyc_GCBU_1175_MONOMER

17. L-serine hydro-lyase [adding 1-C-(indol-3-yl)glycerol 3-phosphate; L-tryptophan and glyceraldehyde-3-phosphate-forming] (MNXR5139_i), EC 4.2.1.20
   H2O + D-glyceraldehyde 3-phosphate + L-tryptophan zwitterion <=> L-serine + (1S,2R)-1-C-(indol-3-yl)glycerol 3-phosphate(2-)  (intracellular)
   Genes: Selsp_1513 or Selsp_1749 or Selsp_1750 or MetaCyc_GCBU_1547_MONOMER or MetaCyc_GCBU_1790_MONOMER or MetaCyc_GCBU_1791_MONOMER

18. L-Serine:glyoxylate aminotransferase (MNXR5465_i), EC 2.6.1.45
   L-serine + glyoxylate <=> glycine + 3-hydroxypyruvate  (intracellular)
   Genes: Selsp_0027

19. L-Allothreonine acetaldehyde-lyase (MNXR5056_i), EC 4.1.2.48, 4.1.2.49, 4.1.2.5
   glycine + acetaldehyde <=> L-allothreonine zwitterion  (intracellular)
   Genes: Selsp_0372

20. O-phospho-L-serine phosphohydrolase (MNXR4486_i), EC 3.1.3.2, 3.1.3.26, 3.1.3.3, 3.1.3.8
   H2O + O-phospho-L-serine <=> L-serine + phosphate  (intracellular)

21. S-aminomethyldihydrolipoylprotein:(6S)-tetrahydrofolate aminomethyltransferase (ammonia-forming) (MNXR55550_i), EC 2.1.2.10
   NH4(+) + dihydrolipoylprotein + (6R)-5,10-methylenetetrahydrofolate <=> (6S)-5,6,7,8-tetrahydrofolate + S(8)-aminomethyldihydrolipoylprotein  (intracellular)
   Genes: Selsp_0027

22. Trimethylaminoacetate:L-homosysteine S-methyltransferase (MNXR949_i), EC 2.1.1.5
   homocysteine zwitterion + betaine <=> N,N-dimethylglycine zwitterion + L-methionine zwitterion  (intracellular)
   Genes: Selsp_2270 or Selsp_2287

23. aminoacetone:oxygen oxidoreductase(deaminating) (MNXR314_i), EC 1.4.3.21, 1.4.3.4
   NH4(+) + hydrogen peroxide + methylglyoxal <=> ammonioacetone + H2O + dioxygen  (intracellular)